Purine synthesis in Staphylococcus aureus M0822
Subsystem of AGORA2 Staphylococcus aureus M0822, a genome-scale metabolic model of Staphylococcus aureus M0822, version 2.01. It holds 11 reactions and 12 genes.

1. adenylsuccinate lyase (ADSL1r), EC 4.3.2.2
   N6-(1,2-Dicarboxyethyl)-AMP <-> AMP + Fumarate  (cytosol)
   Genes: B463_RS13405

2. adenylosuccinate lyase (ADSL2r), EC 4.3.2.2
   (S)-2-[5-Amino-1-(5-phospho-D-ribosyl)imidazole-4-carboxamido]succinate <-> 5-Amino-1-(5-Phospho-D-ribosyl)imidazole-4-carboxamide + Fumarate  (cytosol)
   Genes: B463_RS13405

3. Phosphoribosylaminoimidazolecarboxamide Formyltransferase (AICART), EC 2.1.2.3
   10-Formyltetrahydrofolate + 5-Amino-1-(5-Phospho-D-ribosyl)imidazole-4-carboxamide <-> 5-Formamido-1-(5-phospho-D-ribosyl)imidazole-4-carboxamide + 5,6,7,8-Tetrahydrofolate  (cytosol)
   Genes: 1213727.3.940_12.peg

4. IMP Cyclohydrolase (IMPC), EC 2.1.2.3, 3.5.4.10
   H2O + IMP <-> 5-Formamido-1-(5-phospho-D-ribosyl)imidazole-4-carboxamide  (cytosol)
   Genes: 1213727.3.940_12.peg

5. Glutamine Phosphoribosyldiphosphate Amidotransferase (GLUPRT), EC 2.4.2.14
   L-glutamine + H2O + 5-Phospho-alpha-D-ribose 1-diphosphate -> L-glutamate + Diphosphate + 5-Phospho-beta-D-ribosylamine  (cytosol)
   Genes: 1213727.3.937.peg

6. phosphoribosylglycinamide synthetase (PRAGS), EC 6.3.4.13
   ATP + Glycine + 5-Phospho-beta-D-ribosylamine -> ADP + N1-(5-Phospho-D-ribosyl)glycinamide + H+ + phosphate  (cytosol)
   Genes: 1213727.3.941.peg

7. phosphoribosylglycinamide formyltransferase, irreversible (GARFTi), EC 2.1.2.2
   10-Formyltetrahydrofolate + N1-(5-Phospho-D-ribosyl)glycinamide -> N2-Formyl-N1-(5-phospho-D-ribosyl)glycinamide + H+ + 5,6,7,8-Tetrahydrofolate  (cytosol)
   Genes: 1213727.3.939_3.peg

8. Phosphoribosylformylglycinamidine Synthase (PRFGS), EC 6.3.5.3
   ATP + N2-Formyl-N1-(5-phospho-D-ribosyl)glycinamide + L-glutamine + H2O -> ADP + 2-(Formamido)-N1-(5-phospho-D-ribosyl)acetamidine + L-glutamate + H+ + phosphate  (cytosol)
   Genes: 1213727.3.934_7.peg or 1213727.3.935_6.peg or 1213727.3.936_5.peg

9. phosphoribosylaminoimidazole synthase (PRAIS), EC 6.3.3.1
   ATP + 2-(Formamido)-N1-(5-phospho-D-ribosyl)acetamidine -> ADP + 5-amino-1-(5-phospho-D-ribosyl)imidazole + 2 H+ + phosphate  (cytosol)
   Genes: 1213727.3.938_8.peg

10. Phosphoribosylaminoimidazole carboxylase (AIRC4), EC 4.1.1.21
   5-amino-1-(5-phospho-D-ribosyl)imidazole + ATP + Bicarbonate -> 5-amino-1-(5-phospho-D-ribosyl)imidazole-4-carboxylate + ADP + H+ + phosphate  (cytosol)
   Genes: 1213727.3.931_22.peg or 1213727.3.932_15.peg

11. phosphoribosylaminoimidazolesuccinocarboxamide synthase (PRASCSi), EC 6.3.2.6
   5-amino-1-(5-phospho-D-ribosyl)imidazole-4-carboxylate + L-aspartate + ATP -> (S)-2-[5-Amino-1-(5-phospho-D-ribosyl)imidazole-4-carboxamido]succinate + ADP + H+ + phosphate  (cytosol)
   Genes: 1213727.3.933_10.peg

Genes: B463_RS13405, 1213727.3.940_12.peg, 1213727.3.931_22.peg, 1213727.3.932_15.peg, 1213727.3.939_3.peg, 1213727.3.937.peg, 1213727.3.941.peg, 1213727.3.938_8.peg, 1213727.3.933_10.peg, 1213727.3.934_7.peg, 1213727.3.935_6.peg, 1213727.3.936_5.peg